model with BCC7051 biomass (nachonase/corOryzae): Pentose and glucuronate interconversions
Organism: an organism or community that the file does not name
26 reactions and 57 genes.

1. xylitol:NADP+ oxidoreductase, EC 1.1.1.21
   nadph + d-xylose ⇌ nadp(+) + xylitol  (cytosol)
   Genes: OAory_01012060 or OAory_01020590 or OAory_01021080 or OAory_01024850 or OAory_01032880 or OAory_01040800 or OAory_01053260 or OAory_01055480 or OAory_01057750 or OAory_01059260 or OAory_01080100 or OAory_01092470 or OAory_01096620 or OAory_01103660 or OAory_01114470
   Note: Included by getModelFromHomology

2. D-arabitol dehydrogenase
   nadp(+) + d-arabinitol → nadph + d-xylulose  (cytosol)
   Genes: OAory_01004770 or OAory_01025460 or OAory_01048930 or OAory_01090440
   Note: Included by getModelFromHomology

3. xylitol:NAD+ 2-oxidoreductase (D-xylulose-forming), EC 1.1.1.9
   nadh + d-xylulose ⇌ nad(+) + xylitol  (cytosol)
   Genes: OAory_01017840 or OAory_01096220 or OAory_01096440 or OAory_01096530 or OAory_01102070
   Note: Included by getModelFromHomology

4. D-arabinitol:NAD 4-oxidoreductase
   nad(+) + d-arabinitol → nadh + d-xylulose  (cytosol)
   Genes: OAory_01004770 or OAory_01025460 or OAory_01048930 or OAory_01090440
   Note: Included by getModelFromHomology

5. ATP:D-xylulose 5-phosphotransferase, EC 2.7.1.17
   atp + d-xylulose → adp + d-xylulose 5-phosphate  (cytosol)
   Genes: OAory_01096820
   Note: Included by getModelFromHomology

6. L-ribulose-5-phosphate 4-epimerase, EC 5.1.3.4
   d-xylulose 5-phosphate ⇌ l-ribulose 5-phosphate  (cytosol)
   Genes: OAory_01003290 or OAory_01018330 or OAory_01036260 or OAory_01052360 or OAory_01052980
   Note: Included by getModelFromHomology

7. 2-deoxy-D-gluconate:NAD+ 3-oxidoreductase, EC 1.1.1.125
   nad(+) + 2-deoxy-d-gluconic acid ⇌ 3-dehydro-2-deoxy-d-gluconate + nadh  (cytosol)
   Genes: OAory_01064180 or OAory_01090470
   Note: Included by getModelFromHomology

8. L-arabinitol:NAD+ 4-oxidoreductase (L-xylulose-forming), EC 1.1.1.12
   nad(+) + l-arabinitol ⇌ nadh + l-xylulose  (cytosol)
   Genes: OAory_01004770 or OAory_01025460 or OAory_01048930 or OAory_01090440 or OAory_01102070
   Note: Included by getModelFromHomology

9. xylitol:NADP+ 4-oxidoreductase (L-xylulose-forming), EC 1.1.1.10
   nadph + l-xylulose ⇌ nadp(+) + xylitol  (cytosol)
   Genes: OAory_01017830 or OAory_01017860 or OAory_01045670 or OAory_01046790 or OAory_01052770 or OAory_01075370 or OAory_01097490 or OAory_01097970
   Note: Included by getModelFromHomology

10. D-arabinose:NADP+ 1-oxidoreductase, EC 1.1.1.117
   nadp(+) + d-arabinose → nadph + d-arabinono-1,4-lactone  (cytosol)
   Genes: OAory_01012060 or OAory_01024850 or OAory_01040800 or OAory_01049030 or OAory_01053260 or OAory_01057750 or OAory_01092470 or OAory_01103660
   Note: Included by getModelFromHomology

11. 2,5-diketo-D-gluconate reductase
   2-dehydro-d-gluconate + nadp(+) → nadph + 2,5-didehydro-d-gluconate  (cytosol)
   Genes: OAory_01020590 or OAory_01032880 or OAory_01040800 or OAory_01092470 or OAory_01096620
   Note: Included by getModelFromHomology

12. D-xylose 1-dehydrogenase (NADP)
   nadp(+) + d-xylose → nadph + d-xylono-1,5-lactone  (cytosol)
   Genes: OAory_01081180 or OAory_01093160 or OAory_01099950
   Note: Included by getModelFromHomology

13. D-arabinose:NAD+ 1-oxidoreductase, EC 1.1.1.117
   nad(+) + d-arabinose → nadh + d-arabinono-1,4-lactone  (cytosol)
   Genes: OAory_01012060 or OAory_01020590 or OAory_01024850 or OAory_01032880 or OAory_01040800 or OAory_01049030 or OAory_01053260 or OAory_01057750 or OAory_01080100 or OAory_01092470 or OAory_01096620 or OAory_01103660
   Note: Included by getModelFromHomology

14. UDP-glucose dehydrogenase, EC 1.1.1.22
   h2o + 2 nad(+) + udp-glucose → 2 nadh + udp-d-glucuronate  (cytosol)
   Genes: OAory_01005640 or OAory_01110010
   Note: Included by getModelFromHomology

15. UDP-glucuronosyltransferase, EC 2.4.1.17
   h2o + udp-d-glucuronate → udp + beta-d-glucosiduronic acids  (cytosol)
   Genes: OAory_01096170
   Note: Included by getModelFromHomology

16. Beta-glucuronidase, EC 3.2.1.31
   h2o + beta-d-glucosiduronic acids → d-glucuronate  (cytosol)
   Genes: OAory_01037010 or OAory_01113300
   Note: Included by getModelFromHomology

17. L-galactonate:NAD+ oxidoreductase
   l-galactonate + nad(+) → d-galacturonate + nadh  (cytosol)
   Genes: OAory_01060140
   Note: Included by getModelFromHomology

18. D-arabinitol 2-dehydrogenase
   nad(+) + d-arabinitol → nadh + d-ribulose  (cytosol)
   Genes: OAory_01097970
   Note: Included by getModelFromHomology

19. D-ribulokinase, EC 2.7.1.47
   atp + d-ribulose → adp + d-ribulose 5-phosphate  (cytosol)
   Genes: OAory_01021960
   Note: Included by getModelFromHomology

20. D-mannonate oxidoreductase, EC 1.1.1.57
   nadh + d-fructuronate ⇌ nad(+) + d-mannonate  (cytosol)
   Genes: OAory_01089280
   Note: Included by getModelFromHomology

21. aldehyde reductase, EC 1.1.1.21
   nadph + d-arabinose → nadp(+) + d-arabinitol  (cytosol)
   Genes: OAory_01012060 or OAory_01020590 or OAory_01021080 or OAory_01024850 or OAory_01025970 or OAory_01032880 or OAory_01040800 or OAory_01053260 or OAory_01055480 or OAory_01057750 or OAory_01080100 or OAory_01092470 or OAory_01096620 or OAory_01103660 or OAory_01114470
   Note: Included by getModelFromHomology

22. L-arabitol:NADP+ 1-oxidoreductase, EC 1.1.1.21
   l-arabinose + nadph → nadp(+) + l-arabinitol  (cytosol)
   Genes: OAory_01012060 or OAory_01020590 or OAory_01021080 or OAory_01024850 or OAory_01025970 or OAory_01032880 or OAory_01040800 or OAory_01053260 or OAory_01055480 or OAory_01057750 or OAory_01080100 or OAory_01092470 or OAory_01096620 or OAory_01103660 or OAory_01114470
   Note: Included by getModelFromHomology

23. ATP:L-ribulose 5-phosphotransferase, EC 2.7.1.16
   atp + l-ribulose → adp + l-ribulose 5-phosphate  (cytosol)
   Genes: OAory_01021960
   Note: Included by getModelFromHomology

24. L-galactonate hydro-lyase (2-dehydro-3-deoxy-L-galactonate-forming)
   l-galactonate → h2o + 2-dehydro-3-deoxy-l-galactonate  (cytosol)
   Genes: OAory_01092790
   Note: Included by getModelFromHomology

25. 2-dehydro-3-deoxy-L-galactonate L-glyceraldehyde-lyase (pyruvate-forming)
   2-dehydro-3-deoxy-l-galactonate → pyruvate + l-glyceraldehyde  (cytosol)
   Genes: OAory_01008490 or OAory_01060150
   Note: Included by getModelFromHomology

26. Beta-glucuronidase
   h2o + beta-d-glucuronoside → d-glucuronate + alcohol  (cytosol)
   Genes: OAory_01023180
   Note: Included by getModelFromHomology

Genes: OAory_01004770, OAory_01025460, OAory_01048930, OAory_01090440, OAory_01064180, OAory_01090470, OAory_01017830, OAory_01017860, OAory_01045670, OAory_01046790, OAory_01052770, OAory_01075370, OAory_01097490, OAory_01097970, OAory_01017840, OAory_01096220, OAory_01096440, OAory_01096530, OAory_01102070, OAory_01012060, OAory_01020590, OAory_01021080, OAory_01024850, OAory_01032880, OAory_01040800, OAory_01053260, OAory_01055480, OAory_01057750, OAory_01059260, OAory_01080100, OAory_01092470, OAory_01096620, OAory_01103660, OAory_01114470, OAory_01025970, OAory_01049030, OAory_01096820, OAory_01021960, OAory_01003290, OAory_01018330, OAory_01036260, OAory_01052360, OAory_01052980, OAory_01005640, OAory_01110010, OAory_01092790, OAory_01008490, OAory_01060150, OAory_01060140, OAory_01081180, OAory_01093160, OAory_01099950, OAory_01023180, OAory_01096170, OAory_01037010, OAory_01113300, OAory_01089280